Phaeodactylum tricornutum CCAP 1055_GCF_000150955.2.seed (wupeng1998/PEAR): Glycerophospholipid metabolism
Organism: Phaeodactylum tricornutum
4 reactions and 4 genes.
The model file names no subsystems; reactions are grouped by the subsystem or pathway that their identifiers have in BiGG, VMH, KEGG or MetaCyc, so a group may be only a fragment of its pathway.

- H2O + Glycerophosphocholine -> H+ + Glycerol-3-phosphate + Choline in the cytosol. sn-Glycero-3-phosphocholine glycerophosphohydrolase (EC 3.1.4.2, 3.1.4.46), encoded by XP_002177323.1.
- NADP + Glycerol-3-phosphate <-> NADPH + H+ + Glycerone-phosphate in the cytosol. sn-Glycerol-3-phosphate:NADP+ 2-oxidoreductase (EC 1.1.1.94), encoded by XP_002177310.1 or XP_002185887.1 or XP_002176335.1.
- NAD + Glycerol-3-phosphate <-> NADH + H+ + Glycerone-phosphate in the cytosol. sn-Glycerol-3-phosphate:NAD+ 2-oxidoreductase (EC 1.1.1.8, 1.1.1.94), encoded by XP_002177310.1 or XP_002185887.1 or XP_002176335.1.
- H2O + Glycerophosphoethanolamine -> H+ + Glycerol-3-phosphate + Aminoethanol in the cytosol. sn-Glycero-3-phosphoethanolamine glycerophosphohydrolase (EC 3.1.4.2, 3.1.4.46), encoded by XP_002177323.1.

Genes: XP_002177310.1, XP_002185887.1, XP_002176335.1, XP_002177323.1